Transport, extracellular in Methanosarcina acetivorans C2A
Subsystem of Model Exported from COBRA Toolbox (SergioPachonDotor/Methanosarcina-acetivorans-model), a genome-scale metabolic model of Methanosarcina acetivorans C2A. It holds 24 reactions and 42 genes.
The model file names no subsystems; reactions are grouped by the subsystem or pathway that their identifiers have in BiGG, VMH, KEGG or MetaCyc, so a group may be only a fragment of its pathway.

- L-Alanine [extracellular] + Sodium [extracellular] => L-Alanine [cytoplasm] + Sodium [cytoplasm]. Alanine-Sodium symporter, encoded by MA_RS14880.
- ATP [cytoplasm] + Biotin [extracellular] + H2O [cytoplasm] => ADP [cytoplasm] + Biotin [cytoplasm] + H+ [cytoplasm] + Phosphate [cytoplasm]. biotin transport (ABC), encoded by MA_RS22685 and (MA_RS22690 or MA_RS22695) and MA_RS22700.
- Biotin [extracellular] + H+ [extracellular] => Biotin [cytoplasm] + H+ [cytoplasm]. Biotin uptake, encoded by MA_RS22685.
- ATP [cytoplasm] + Cob(I)alamin [extracellular] + H2O [cytoplasm] => ADP [cytoplasm] + Cob(I)alamin [cytoplasm] + H+ [cytoplasm] + Phosphate [cytoplasm]. Cob(1)alamin transport via ABC system (EC 3.6.3.33), encoded by MA_RS24025 and MA_RS24030 and MA_RS24035.
- CO2 [cytoplasm] <=> CO2 [extracellular]. CO2 transporter via diffusion, encoded by Unassigned.
- ATP [cytoplasm] + Co2+ [extracellular] + H2O [cytoplasm] => ADP [cytoplasm] + Co2+ [cytoplasm] + H+ [cytoplasm] + Phosphate [cytoplasm]. Cobalt transport via ABC system, encoded by ((cbiQ or MA_RS04525 or MA_RS09075 or cbiQ or cbiQ or cbiQ) and (MA_RS02075 or MA_RS18545 or MA_RS20975 or MA_RS20985 or MA_RS22690) and MA_RS18555 and (MA_RS18560 or cbiM)) or MA_RS07360 or MA_RS07365 or MA_RS09070 or MA_RS22700.
- Carbon monoxide [extracellular] => Carbon monoxide [cytoplasm]. CO transporter via diffusion, encoded by Unassigned.
- L-Cysteine [extracellular] + H+ [extracellular] => L-Cysteine [cytoplasm] + H+ [cytoplasm]. L-cysteine reversible transport via proton symport, encoded by Unassigned.
- Formate [cytoplasm] <=> Formate [extracellular]. formate transport via diffusion, encoded by Unassigned.
- Glycolaldehyde [extracellular] <=> Glycolaldehyde [cytoplasm]. Glycoaldehydye reversible transport, encoded by Unassigned.
- Glycine [extracellular] + Sodium [extracellular] <=> Glycine [cytoplasm] + Sodium [cytoplasm]. glycine reversible transport via sodium symport, encoded by MA_RS14880.
- H2O [extracellular] <=> H2O [cytoplasm]. H2O transport via diffusion, encoded by Unassigned.
- Hydrogen sulfide [extracellular] <=> Hydrogen sulfide [cytoplasm]. h2s transport (diffusion), encoded by Unassigned.
- Methanol [extracellular] => Methanol [cytoplasm]. Methanol diffusion, encoded by Unassigned.
- Nicotinate [extracellular] => Nicotinate [cytoplasm]. Nicotinic acid uptake, encoded by Unassigned.
- H+ [extracellular] + 2 Sodium [cytoplasm] <=> H+ [cytoplasm] + 2 Sodium [extracellular]. sodium proton antiporter (H:NA is 1:1), encoded by mnhG and MA_RS23810 and MA_RS23815 and MA_RS23820 and MA_RS23825 and mbhE.
- Chloride [cytoplasm] + Sodium [extracellular] => Chloride [extracellular] + Sodium [cytoplasm]. Na+-Cl- cotransport, encoded by MA_RS23510.
- Ammonium [extracellular] <=> Ammonium [cytoplasm]. ammonia reversible transport, encoded by (MA_RS20450 or MA_RS20455) and MA_RS21960.
- H+ [extracellular] + (R)-Pantothenate [extracellular] => H+ [cytoplasm] + (R)-Pantothenate [cytoplasm]. Pantothenate reversible transport via proton symport, encoded by Unassigned.
- Sodium [extracellular] + L-Proline [extracellular] => Sodium [cytoplasm] + L-Proline [cytoplasm]. Na+/Proline-L symporter, encoded by MA_RS01485 or MA_RS06815.
- H+ [extracellular] + Pyruvate [extracellular] <=> H+ [cytoplasm] + Pyruvate [cytoplasm]. pyruvate transport in via proton symport, encoded by Unassigned.
- ATP [cytoplasm] + H2O [cytoplasm] + potassium [extracellular] => ADP [cytoplasm] + H+ [extracellular] + potassium [cytoplasm] + Phosphate [cytoplasm]. H+/K+ gastric/non-gastric P-ATPase and ABC ATPase (EC 3.6.3.10, 3.6.3.12), encoded by MA_RS20865.
- Chloride [cytoplasm] + potassium [cytoplasm] => Chloride [extracellular] + potassium [extracellular]. K+-Cl- cotransport, encoded by MA_RS23510.
- H+ [extracellular] + potassium [extracellular] <=> H+ [cytoplasm] + potassium [cytoplasm]. potassium reversible transport  via proton symport, encoded by (MA_RS16260 or MA_RS20770) and (MA_RS07685 or MA_RS07700 or MA_RS11450) and (MA_RS10585 or MA_RS12715).

Genes: MA_RS14880, MA_RS22685, MA_RS22690, MA_RS22695, MA_RS22700, MA_RS24025, MA_RS24030, MA_RS24035, Unassigned, cbiQ, MA_RS04525, MA_RS09075, MA_RS02075, MA_RS18545, MA_RS20975, MA_RS20985, MA_RS18555, MA_RS18560, cbiM, MA_RS07360, MA_RS07365, MA_RS09070, MA_RS20865, MA_RS23510, MA_RS16260, MA_RS20770, MA_RS07685, MA_RS07700, MA_RS11450, MA_RS10585, MA_RS12715, mnhG, MA_RS23810, MA_RS23815, MA_RS23820, MA_RS23825, mbhE, MA_RS20450, MA_RS20455, MA_RS21960, MA_RS01485, MA_RS06815